A KEGG organism pathway
Organism: Campylobacter coli 76339 (Prokaryotes > Bacteria > Campylobacterota > Campylobacter)
Projected from a reference pathway through KEGG orthologs, so not all of it need apply to this organism.

[Reaction sequence 1]
Step 1: Oxaloacetate + Acetyl-CoA <=> Citrate. Citrate + CoA <=> Acetyl-CoA + H2O + Oxaloacetate (R00351, EC 2.3.3.1, 2.3.3.5). Catalysed by citrate synthase: BN865_03280c; 2-methylcitrate synthase: BN865_01470c.
Step 2: Citrate <=> Isocitrate. Citrate <=> cis-Aconitate + H2O (R01325, EC 4.2.1.3). Catalysed by aconitate hydratase 2 / 2-methylisocitrate dehydratase: BN865_12880. Then: Isocitrate <=> cis-Aconitate + H2O (R01900, EC 4.2.1.3). Catalysed by aconitate hydratase 2 / 2-methylisocitrate dehydratase: BN865_12880. Alternatively: Citrate <=> Isocitrate (R01324, EC 4.2.1.3). Catalysed by aconitate hydratase 2 / 2-methylisocitrate dehydratase: BN865_12880.
Step 3: Isocitrate => 2-Oxoglutarate. Isocitrate + NADP+ <=> Oxalosuccinate + NADPH + H+ (R01899, EC 1.1.1.42). Catalysed by isocitrate dehydrogenase: Isocitrate dehydrogenase [NADP] (BN865_15560c). Then: Oxalosuccinate <=> 2-Oxoglutarate + CO2 (R00268, EC 1.1.1.42). Catalysed by isocitrate dehydrogenase: Isocitrate dehydrogenase [NADP]. Alternatively: Isocitrate + NADP+ <=> 2-Oxoglutarate + CO2 + NADPH + H+ (R00267, EC 1.1.1.42). Catalysed by isocitrate dehydrogenase: Isocitrate dehydrogenase [NADP].

[Reaction sequence 2 (genes listed for only part of it)]
Step 1: Acetyl-CoA + Oxaloacetate <=> Citrate. Reaction R00351 (BN865_03280c, BN865_01470c), as in step 1 of reaction sequence 1.
Step 2: Citrate <=> Isocitrate. Reaction R01325 (BN865_12880), as in step 2 of reaction sequence 1. Then: Reaction R01900 (BN865_12880), as in step 2 of reaction sequence 1. Alternatively: Reaction R01324 (BN865_12880), as in step 2 of reaction sequence 1.
Step 3: Isocitrate => 2-Oxoglutarate. Reaction R01899 (Isocitrate dehydrogenase [NADP]), as in step 3 of reaction sequence 1. Then: Reaction R00268 (Isocitrate dehydrogenase [NADP]), as in step 3 of reaction sequence 1. Alternatively: Reaction R00267 (Isocitrate dehydrogenase [NADP]), as in step 3 of reaction sequence 1.
Step 4: 2-Oxoglutarate + Enzyme N6-(lipoyl)lysine => [Dihydrolipoyllysine-residue succinyltransferase] S-succinyldihydrolipoyllysine. Reaction R00621 then R03316 or R01700. No gene is listed for this step.
Step 5: [Dihydrolipoyllysine-residue succinyltransferase] S-succinyldihydrolipoyllysine <=> Succinyl-CoA + Enzyme N6-(dihydrolipoyl)lysine. Reaction R02570. No gene is listed for this step.
Step 6: Enzyme N6-(dihydrolipoyl)lysine <=> Enzyme N6-(lipoyl)lysine. Reaction R07618. No gene is listed for this step.
Alternative to steps 4-5: 2-Oxoglutarate <=> Succinyl-CoA. 2 Reduced ferredoxin + Succinyl-CoA + CO2 + 2 H+ <=> 2 Oxidized ferredoxin + 2-Oxoglutarate + CoA (R01197, EC 1.2.7.11, 1.2.7.3). Catalysed by 2-oxoglutarate/2-oxoacid ferredoxin oxidoreductase subunit alpha: BN865_15510c; 2-oxoglutarate/2-oxoacid ferredoxin oxidoreductase subunit beta: BN865_15500c; 2-oxoglutarate ferredoxin oxidoreductase subunit delta: BN865_15520c; 2-oxoglutarate ferredoxin oxidoreductase subunit gamma: BN865_15490c.
Step 7: Succinyl-CoA <=> Succinate. ATP + Succinate + CoA <=> ADP + Orthophosphate + Succinyl-CoA (R00405, EC 6.2.1.5). Catalysed by succinyl-CoA synthetase alpha subunit: BN865_15530c; succinyl-CoA synthetase beta subunit: BN865_15540c.
Step 8: Succinate <=> Fumarate. Quinone + Succinate <=> Hydroquinone + Fumarate (R02164, EC 1.3.5.1). Catalysed by succinate dehydrogenase flavoprotein subunit: BN865_00150c; succinate dehydrogenase iron-sulfur subunit: BN865_00140c; succinate dehydrogenase subunit C: BN865_00160c.
Step 9: Fumarate <=> (S)-Malate. (S)-Malate <=> Fumarate + H2O (R01082, EC 4.2.1.2). Catalysed by fumarate hydratase, class II: BN865_07750.
Step 10: (S)-Malate => Oxaloacetate. (S)-Malate + NAD+ <=> Oxaloacetate + NADH + H+ (R00342, EC 1.1.1.37). Catalysed by malate dehydrogenase: BN865_15550c. Alternatively: (S)-Malate + Quinone <=> Oxaloacetate + Hydroquinone (R00361, EC 1.1.5.4). Catalysed by malate dehydrogenase (quinone): BN865_00320.

[Further reactions]
Pyruvate <=> Acetyl-CoA. 2 Reduced ferredoxin + Acetyl-CoA + CO2 + 2 H+ <=> 2 Oxidized ferredoxin + Pyruvate + CoA (R01196, EC 1.2.7.1, 1.2.7.11). Catalysed by 2-oxoglutarate/2-oxoacid ferredoxin oxidoreductase subunit alpha: BN865_15510c; 2-oxoglutarate/2-oxoacid ferredoxin oxidoreductase subunit beta: BN865_15500c; pyruvate-ferredoxin/flavodoxin oxidoreductase: BN865_06660.
Oxaloacetate => Phosphoenolpyruvate. ATP + Oxaloacetate <=> ADP + Phosphoenolpyruvate + CO2 (R00341, EC 4.1.1.49). Catalysed by phosphoenolpyruvate carboxykinase (ATP): BN865_11640.
Pyruvate => Oxaloacetate. ATP + Pyruvate + HCO3- <=> ADP + Orthophosphate + Oxaloacetate (R00344, EC 6.4.1.1). Catalysed by pyruvate carboxylase subunit A: BN865_10940; pyruvate carboxylase subunit B: BN865_11630.

This pathway is Citrate cycle (TCA cycle) - Campylobacter coli 76339.
KEGG pathway ccol00020
Class: Metabolism > Carbohydrate metabolism

[Modules complete in this genome]
Citrate cycle, first carbon oxidation, oxaloacetate => 2-oxoglutarate (M00010)
Gluconeogenesis, oxaloacetate => fructose-6P (M00003)
Pyruvate oxidation, pyruvate => acetyl-CoA (M00307)
